model_carveme (Halo-GEM): Anaplerotic Reactions
Organism: an organism that the file does not name
7 reactions and 9 genes.
The model file names no subsystems; reactions are grouped by the subsystem or pathway that their identifiers have in BiGG, VMH, KEGG or MetaCyc, so a group may be only a fragment of its pathway.

- Isocitrate -> Glyoxylate + Succinate in the cytosol. Isocitrate lyase (EC 4.1.3.1), encoded by G_g3072.
- Acetyl-CoA + Glyoxylate + H2O -> Coenzyme A + H+ + L-Malate in the cytosol. Malate synthase (EC 2.3.3.9), encoded by G_g1771.
- L-Malate + Nicotinamide adenine dinucleotide -> CO2 + Nicotinamide adenine dinucleotide - reduced + Pyruvate in the cytosol. Malic enzyme (NAD) (EC 1.1.1.39), encoded by G_g1183 or G_g1298.
- H2O + Diphosphate -> H+ + 2 Phosphate in the cytosol. Inorganic diphosphatase (EC 3.6.1.1), encoded by G_g0076 or G_g1000 or G_g1031.
- H2O + Inorganic triphosphate -> H+ + Phosphate + Diphosphate in the cytosol. Inorganic triphosphatase (EC 3.6.1.25), encoded by G_g1000.
- CO2 + H2O + Phosphoenolpyruvate -> H+ + Oxaloacetate + Phosphate in the cytosol. Phosphoenolpyruvate carboxylase (EC 4.1.1.31), encoded by G_g0270.
- ATP + Oxaloacetate -> ADP + CO2 + Phosphoenolpyruvate in the cytosol. Phosphoenolpyruvate carboxykinase (EC 4.1.1.49), encoded by G_g0618.

Genes: G_g3072, G_g1771, G_g1183, G_g1298, G_g0076, G_g1000, G_g1031, G_g0270, G_g0618